Cardiolipin Biosynthesis CL(13:0/a-15:0/i-19:0/i-21:0) (PW198406)

Organism: Homo sapiens
Category: Metabolic

Description:
Cardiolipin (CL) is an important component of the inner mitochondrial membrane where it constitutes about 20% of the total lipid composition. It is essential for the optimal function of numerous enzymes that are involved in mitochondrial energy metabolism (Wikipedia). Cardiolipin biosynthesis occurs mainly in the mitochondria, but there also exists an alternative synthesis route for CDP-diacylglycerol that takes place in the endoplasmic reticulum. This second route may supplement this pathway. All membrane-localized enzymes are coloured dark green in the image. First, dihydroxyacetone phosphate (or glycerone phosphate) from glycolysis is used by the cytosolic enzyme glycerol-3-phosphate dehydrogenase [NAD(+)] to synthesize sn-glycerol 3-phosphate. Second, the mitochondrial outer membrane enzyme glycerol-3-phosphate acyltransferase esterifies an acyl-group to the sn-1 position of sn-glycerol 3-phosphate to form 1-acyl-sn-glycerol 3-phosphate (lysophosphatidic acid or LPA). Third, the enzyme 1-acyl-sn-glycerol-3-phosphate acyltransferase converts LPA into phosphatidic acid (PA or 1,2-diacyl-sn-glycerol 3-phosphate) by esterifying an acyl-group to the sn-2 position of the glycerol backbone. PA is then transferred to the inner mitochondrial membrane to continue cardiolipin synthesis. Fourth, magnesium-dependent phosphatidate cytidylyltransferase catalyzes the conversion of PA into CDP-diacylglycerol. Fifth, CDP-diacylglycerol--glycerol-3-phosphate 3-phosphatidyltransferase synthesizes phosphatidylglycerophosphate (PGP). Sixth, phosphatidylglycerophosphatase and protein-tyrosine phosphatase dephosphorylates PGP to form phosphatidylglycerol (PG). Last, cardiolipin synthase catalyzes the synthesis of cardiolipin by transferring a phosphatidyl group from a second CDP-diacylglycerol to PG. It requires a divalent metal cation cofactor.

Proteins:
Glycerol-3-phosphate dehydrogenase [NAD(+)], cytoplasmic (GPD1, P21695); 1-Acyl-sn-glycerol-3-phosphate acyltransferase epsilon (AGPAT5, Q9NUQ2); Phosphatidate cytidylyltransferase 2 (CDS2, O95674); CDP-diacylglycerol--glycerol-3-phosphate 3-phosphatidyltransferase, mitochondrial (PGS1, Q32NB8); Phosphatidylglycerophosphatase and protein-tyrosine phosphatase 1 (PTPMT1, Q8WUK0); Cardiolipin synthase (CRLS1, Q9UJA2); Glycerol-3-phosphate acyltransferase

Genes in the diagram:
GPAM

Metabolites:
Anteisopentadecanoyl-CoA; CDP-DG(i-19:0/i-21:0); Coenzyme A; Cytidine monophosphate; Cytidine triphosphate; Dihydroxyacetone phosphate; Glycerol 3-phosphate; Hydrogen Ion; NAD; NADH; PG(16:0/16:0); Phosphate; Pyrophosphate; Tridecanoyl-CoA; Water

Reactions among these elements:
1. Dihydroxyacetone phosphate + NADH => Glycerol 3-phosphate + NAD; catalyst: Glycerol-3-phosphate dehydrogenase [NAD(+)], cytoplasmic (GPD1)

References:
PMID 16678169, PMID 21173190, PMID 22409430, PMID 18238778